One subsystem of Halomonas_M9 (EnuhBlaise/Halomonas-elongata-Genome-Scale-Model), a genome-scale metabolic model of an organism or community that the file does not name: 24 reactions and 2 genes.
The model file names no subsystems; reactions are grouped by the subsystem or pathway that their identifiers have in BiGG, VMH, KEGG or MetaCyc, so a group may be only a fragment of its pathway.

- (R)-3-Hydroxydecanoyl-[acyl-carrier protein] + Coenzyme A <-> Acyl carrier protein + (R)-Hydroxydecanoyl-CoA in the cytosol. 3 Hydroxyacyl ACPCoA Transacylase, no gene assigned.
- (R)-3-Hydroxydodecanoyl-[acyl-carrier protein] + Coenzyme A <-> Acyl carrier protein + (R)-3-Hydroxydodecanoyl-CoA in the cytosol. 3 Hydroxyacyl ACPCoA Transacylase, no gene assigned.
- (R)-3-Hydroxytetradecanoyl-[acyl-carrier protein] + Coenzyme A <-> Acyl carrier protein + (R)-3-hydroxytetradecanoyl-coa in the cytosol. 3 Hydroxyacyl ACPCoA Transacylase, no gene assigned.
- (R)-3-Hydroxyhexanoyl-[acyl-carrier protein] + Coenzyme A <-> Acyl carrier protein + (R)-Hydroxyhexanoyl-CoA in the cytosol. 3 Hydroxyacyl ACPCoA Transacylase, no gene assigned.
- (R)-3-Hydroxyoctanoyl-[acyl-carrier protein] + Coenzyme A <-> Acyl carrier protein + (R)-Hydroxyoctanoyl-CoA in the cytosol. 3 Hydroxyacyl ACPCoA Transacylase, no gene assigned.
- (R)-Hydroxyoctanoyl-CoA + Medium-chain length Polyhydroxyalkanoate growing. -> Coenzyme A + C8:0-Medium-chain length Polyhydroxyalkanoate. in the cytosol. PHAPC80, encoded by fig_6666666_879901_peg_502.
- Coenzyme A + C8:0-Medium-chain length Polyhydroxyalkanoate. -> (R)-Hydroxyoctanoyl-CoA + Medium-chain length Polyhydroxyalkanoate growing. in the cytosol. DPHAPC80, no gene assigned.
- 3-Oxooctanoyl-CoA + H+ + Nicotinamide adenine dinucleotide phosphate - reduced <-> Nicotinamide adenine dinucleotide phosphate + (R)-Hydroxyoctanoyl-CoA in the cytosol. 3R  3 Hydroxyacyl CoANADP oxidoreductase (EC 1.1.1.36), encoded by fig_6666666_879901_peg_1976.
- (R)-Hydroxydecanoyl-CoA + Medium-chain length Polyhydroxyalkanoate growing. -> Coenzyme A + C10:0-Medium-chain length Polyhydroxyalkanoate. in the cytosol. PHAPC100, encoded by fig_6666666_879901_peg_502.
- Coenzyme A + C10:0-Medium-chain length Polyhydroxyalkanoate. -> (R)-Hydroxydecanoyl-CoA + Medium-chain length Polyhydroxyalkanoate growing. in the cytosol. DPHAPC100, no gene assigned.
- 3-Oxodecanoyl-CoA + H+ + Nicotinamide adenine dinucleotide phosphate - reduced <-> Nicotinamide adenine dinucleotide phosphate + (R)-Hydroxydecanoyl-CoA in the cytosol. 3R  3 Hydroxyacyl CoANADP oxidoreductase (EC 1.1.1.36), encoded by fig_6666666_879901_peg_1976.
- (R)-3-Hydroxydodecanoyl-CoA + Medium-chain length Polyhydroxyalkanoate growing. -> Coenzyme A + C12:0-Medium-chain length Polyhydroxyalkanoate. in the cytosol. PHAPC120, encoded by fig_6666666_879901_peg_502.
- Coenzyme A + C12:0-Medium-chain length Polyhydroxyalkanoate. -> (R)-3-Hydroxydodecanoyl-CoA + Medium-chain length Polyhydroxyalkanoate growing. in the cytosol. DPHAPC120, no gene assigned.
- 3-Oxododecanoyl-CoA + H+ + Nicotinamide adenine dinucleotide phosphate - reduced <-> Nicotinamide adenine dinucleotide phosphate + (R)-3-Hydroxydodecanoyl-CoA in the cytosol. R  Hydroxyacyl CoANADP oxidoreductase, encoded by fig_6666666_879901_peg_1976.
- (R)-Hydroxydodecanoyl-5-en-CoA + Medium-chain length Polyhydroxyalkanoate growing. -> Coenzyme A + C12:1-Medium-chain length Polyhydroxyalkanoate. in the cytosol. PHAPC121, encoded by fig_6666666_879901_peg_502.
- Coenzyme A + C12:1-Medium-chain length Polyhydroxyalkanoate. -> (R)-Hydroxydodecanoyl-5-en-CoA + Medium-chain length Polyhydroxyalkanoate growing. in the cytosol. DPHAPC121, no gene assigned.
- (R)-3-hydroxytetradecanoyl-coa + Medium-chain length Polyhydroxyalkanoate growing. -> Coenzyme A + C14:0-Medium-chain length Polyhydroxyalkanoate. in the cytosol. PHAPC140, encoded by fig_6666666_879901_peg_502.
- Coenzyme A + C14:0-Medium-chain length Polyhydroxyalkanoate. -> (R)-3-hydroxytetradecanoyl-coa + Medium-chain length Polyhydroxyalkanoate growing. in the cytosol. DPHAPC140, no gene assigned.
- 3-Oxotetradecanoyl-CoA + H+ + Nicotinamide adenine dinucleotide phosphate - reduced <-> Nicotinamide adenine dinucleotide phosphate + (R)-3-hydroxytetradecanoyl-coa in the cytosol. 3R  3 Hydroxyacyl CoANADP oxidoreductase (EC 1.1.1.36), encoded by fig_6666666_879901_peg_1976.
- (R)-3-hydroxy-cis-myristol-7-eoyl-CoA + Medium-chain length Polyhydroxyalkanoate growing. -> Coenzyme A + C14:1-Medium-chain length Polyhydroxyalkanoate. in the cytosol. PHAPC141, encoded by fig_6666666_879901_peg_502.
- Coenzyme A + C14:1-Medium-chain length Polyhydroxyalkanoate. -> (R)-3-hydroxy-cis-myristol-7-eoyl-CoA + Medium-chain length Polyhydroxyalkanoate growing. in the cytosol. DPHAPC141, no gene assigned.
- (R)-Hydroxyhexanoyl-CoA + Medium-chain length Polyhydroxyalkanoate growing. -> Coenzyme A + C6:0-Medium-chain length Polyhydroxyalkanoate in the cytosol. PHAPC60, encoded by fig_6666666_879901_peg_502.
- Coenzyme A + C6:0-Medium-chain length Polyhydroxyalkanoate -> (R)-Hydroxyhexanoyl-CoA + Medium-chain length Polyhydroxyalkanoate growing. in the cytosol. DPHAPC60, no gene assigned.
- 3-Oxohexanoyl-CoA + H+ + Nicotinamide adenine dinucleotide phosphate - reduced <-> Nicotinamide adenine dinucleotide phosphate + (R)-Hydroxyhexanoyl-CoA in the cytosol. 3R  3 Hydroxyacyl CoANADP oxidoreductase (EC 1.1.1.36), encoded by fig_6666666_879901_peg_1976.

Genes: fig_6666666_879901_peg_502, fig_6666666_879901_peg_1976

Subsystem: PHAs Metabolism